One subsystem of output_pathwaytools_UTI89 (PaulineGHG/aucomana), a genome-scale metabolic model of an organism or community that the file does not name: 8 reactions and 6 genes.

reaction | equation | compartment | EC | gene rule | PMID
enterobactin synthetase component F | ATP + 2,3-dihydroxybenzoate + H+ → (2,3-dihydroxybenzoyl)adenylate + diphosphate | cytosol | - | (UTI89_C0597) or (UTI89_C0596) or (UTI89_C0588) | -
enterobactin synthetase component F | (2,3-dihydroxybenzoyl)adenylate + a holo-[EntB aryl-carrier protein] → a 2,3-dihydroxybenzoyl-[EntB aryl-carrier protein] + AMP + H+ | cytosol | - | (UTI89_C0597) or (UTI89_C0596) or (UTI89_C0588) | -
enterobactin synthetase component F | a 2,3-dihydroxybenzoyl-[EntB aryl-carrier protein] + a seryl-[EntF L-seryl-carrier protein] → a holo-[EntB aryl-carrier protein] + an N-(2,3-dihydroxybenzoyl)-seryl-[EntF L-seryl-carrier protein] + H+ | cytosol | - | (UTI89_C0597) or (UTI89_C0596) or (UTI89_C0588) | -
enterobactin synthetase component F | 3 an N-(2,3-dihydroxybenzoyl)-seryl-[EntF L-seryl-carrier protein] → enterobactin + 3 a holo-[EntF L-seryl-carrier protein] | cytosol | - | (UTI89_C0597) or (UTI89_C0596) or (UTI89_C0588) | -
enterobactin synthetase component F | a holo-[EntF L-seryl-carrier protein] + (L-seryl)adenylate → a seryl-[EntF L-seryl-carrier protein] + AMP + H+ | cytosol | - | (UTI89_C0597) or (UTI89_C0596) or (UTI89_C0588) | -
4'-phosphopantetheinyl transferase EntD | an apo-[EntB aryl-carrier protein] + CoA → a holo-[EntB aryl-carrier protein] + adenosine 3',5'-bisphosphate + H+ | cytosol | - | (UTI89_C0583) or (UTI89_C2884) or (UTI89_C3991) | -
enterobactin synthetase component F | L-serine + ATP + H+ → (L-seryl)adenylate + diphosphate | cytosol | - | (UTI89_C0597) or (UTI89_C0596) or (UTI89_C0588) | -
4'-phosphopantetheinyl transferase EntD | an apo-[EntF L-seryl-carrier protein] + CoA → a holo-[EntF L-seryl-carrier protein] + adenosine 3',5'-bisphosphate + H+ | cytosol | - | (UTI89_C0583) or (UTI89_C2884) or (UTI89_C3991) | -

Genes: UTI89_C0597, UTI89_C0596, UTI89_C0588, UTI89_C0583, UTI89_C2884, UTI89_C3991

Subsystem: enterobactin biosynthesis